Biosynthesis of secondary metabolites - Streptomyces incarnatus (part 3 of 3)
KEGG pathway sinn01110
Organism: Streptomyces incarnatus (Prokaryotes > Bacteria > Actinomycetota > Streptomyces)
Genes are placed on KEGG's reference pathway by orthology. The organism may not use every step.

Further reactions
* Phosphatidylethanolamine <=> 1,2-Diacyl-sn-glycerol. Phosphatidylethanolamine + H2O <=> 1,2-Diacyl-sn-glycerol + Ethanolamine phosphate (R02052, EC 3.1.4.3). Catalysed by phospholipase C: ABB07_02130, ABB07_05265, ABB07_33055.
* ADP <=> ATP. ATP + NDP <=> ADP + Nucleoside triphosphate (R00331, EC 2.7.4.6). Catalysed by nucleoside-diphosphate kinase: ABB07_25125.
* L-Ornithine <=> L-Glutamate 5-semialdehyde. L-Ornithine + 2-Oxoglutarate <=> L-Glutamate 5-semialdehyde + L-Glutamate (R00667, EC 2.6.1.13). Catalysed by ornithine--oxo-acid transaminase: ABB07_04910, rocD (ABB07_14705), rocD (ABB07_32700).
* L-Glutamate 5-semialdehyde <=> L-Glutamyl 5-phosphate. L-Glutamate 5-semialdehyde + Orthophosphate + NADP+ <=> L-Glutamyl 5-phosphate + NADPH + H+ (R03313, EC 1.2.1.41). Catalysed by glutamate-5-semialdehyde dehydrogenase: ABB07_25230.
* N-Acetyl-L-glutamate 5-semialdehyde <=> N-Acetyl-L-glutamate 5-phosphate. N-Acetyl-L-glutamate 5-semialdehyde + Orthophosphate + NADP+ <=> N-Acetyl-L-glutamate 5-phosphate + NADPH + H+ (R03443, EC 1.2.1.38). Catalysed by N-acetyl-gamma-glutamyl-phosphate reductase: ABB07_09555, ABB07_30790, ABB07_39080.
* L-Ornithine <=> Putrescine. L-Ornithine <=> Putrescine + CO2 (R00670, EC 4.1.1.17). Catalysed by ornithine decarboxylase: ABB07_08445.
* N-Methylputrescine <=> 1-Methylpyrrolinium. N-Methylputrescine + Oxygen + H+ <=> 1-Methylpyrrolinium + Hydrogen peroxide + Ammonia (R04027, EC 1.4.3.21). Catalysed by primary-amine oxidase: ABB07_07940.
* S-Adenosylmethioninamine + Putrescine <=> Spermidine. S-Adenosylmethioninamine + Putrescine <=> 5'-Methylthioadenosine + Spermidine (R01920, EC 2.5.1.16). Catalysed by spermidine synthase: ABB07_17945.
* sn-Glycerol 3-phosphate <=> Glycerone phosphate. sn-Glycerol 3-phosphate + NAD+ <=> Glycerone phosphate + NADH + H+ (R00842, EC 1.1.1.94). Catalysed by glycerol-3-phosphate dehydrogenase (NAD(P)+): ABB07_11225.
* sn-Glycerol 3-phosphate <=> Glycerone phosphate. sn-Glycerol 3-phosphate + NADP+ <=> Glycerone phosphate + NADPH + H+ (R00844, EC 1.1.1.94). Catalysed by glycerol-3-phosphate dehydrogenase (NAD(P)+): ABB07_11225.
* sn-Glycerol 3-phosphate <=> Glycerone phosphate. sn-Glycerol 3-phosphate + FAD <=> Glycerone phosphate + FADH2 (R00848, EC 1.1.5.3). Catalysed by glycerol-3-phosphate dehydrogenase: ABB07_01655, ABB07_15085, ABB07_30350.
* D-Ribulose 5-phosphate <=> D-Xylulose 5-phosphate (R01529, EC 5.1.3.1). Catalysed by ribulose-phosphate 3-epimerase: ABB07_31460.
* 2-Polyprenyl-6-methoxy-1,4-benzoquinone <=> 2-Polyprenyl-3-methyl-6-methoxy-1,4-benzoquinone. 2-Polyprenyl-6-methoxy-1,4-benzoquinone + S-Adenosyl-L-methionine <=> 2-Polyprenyl-3-methyl-6-methoxy-1,4-benzoquinone + S-Adenosyl-L-homocysteine (R08774). Catalysed by demethylmenaquinone methyltransferase / 2-methoxy-6-polyprenyl-1,4-benzoquinol methylase: ABB07_16170.
* D-Fructose 6-phosphate <=> D-Fructose 1,6-bisphosphate. ATP + D-Fructose 6-phosphate <=> ADP + D-Fructose 1,6-bisphosphate (R00756, EC 2.7.1.11). Catalysed by ATP-dependent phosphofructokinase / diphosphate-dependent phosphofructokinase: ABB07_12035, ABB07_27755, ABB07_32725.
* D-Fructose 1,6-bisphosphate <=> Glycerone phosphate + D-Glyceraldehyde 3-phosphate (R01068, EC 4.1.2.13). Catalysed by fructose-bisphosphate aldolase, class II: ABB07_17925, ABB07_33545.
* D-Glyceraldehyde 3-phosphate <=> Glycerone phosphate (R01015, EC 5.3.1.1). Catalysed by triosephosphate isomerase (TIM): ABB07_28735.
* D-Glyceraldehyde 3-phosphate <=> 3-Phospho-D-glyceroyl phosphate. D-Glyceraldehyde 3-phosphate + Orthophosphate + NAD+ <=> 3-Phospho-D-glyceroyl phosphate + NADH + H+ (R01061, EC 1.2.1.12). Catalysed by glyceraldehyde 3-phosphate dehydrogenase (phosphorylating): ABB07_01470, ABB07_28725, ABB07_35600.
* D-Glyceraldehyde 3-phosphate + D-Fructose 6-phosphate <=> D-Erythrose 4-phosphate + D-Xylulose 5-phosphate. D-Fructose 6-phosphate + D-Glyceraldehyde 3-phosphate <=> D-Erythrose 4-phosphate + D-Xylulose 5-phosphate (R01067, EC 2.2.1.1). Catalysed by transketolase: ABB07_04790, ABB07_05390, ABB07_06320, ABB07_09585, ABB07_09590, ABB07_28835, ABB07_39325.
* D-Glyceraldehyde 3-phosphate + Sedoheptulose 7-phosphate <=> D-Xylulose 5-phosphate + D-Ribose 5-phosphate. Sedoheptulose 7-phosphate + D-Glyceraldehyde 3-phosphate <=> D-Ribose 5-phosphate + D-Xylulose 5-phosphate (R01641, EC 2.2.1.1). Catalysed by transketolase: ABB07_04790, ABB07_05390, ABB07_06320, ABB07_09585, ABB07_09590, ABB07_28835, ABB07_39325.
* D-Ribose 5-phosphate <=> 5-Phospho-alpha-D-ribose 1-diphosphate. ATP + D-Ribose 5-phosphate <=> AMP + 5-Phospho-alpha-D-ribose 1-diphosphate (R01049, EC 2.7.6.1). Catalysed by ribose-phosphate pyrophosphokinase: ABB07_03210, ABB07_22200.
* D-Ribose 5-phosphate <=> D-Ribulose 5-phosphate (R01056, EC 5.3.1.6). Catalysed by ribose 5-phosphate isomerase B: ABB07_25035, ABB07_34465.
* D-Glyceraldehyde 3-phosphate + Sedoheptulose 7-phosphate <=> D-Erythrose 4-phosphate + D-Fructose 6-phosphate. Sedoheptulose 7-phosphate + D-Glyceraldehyde 3-phosphate <=> D-Erythrose 4-phosphate + D-Fructose 6-phosphate (R08575, EC 2.2.1.2). Catalysed by transaldolase: ABB07_05395, ABB07_28830.
* D-Fructose 6-phosphate <=> D-Fructose 1,6-bisphosphate. D-Fructose 1,6-bisphosphate + H2O <=> D-Fructose 6-phosphate + Orthophosphate (R00762, EC 3.1.3.11). Catalysed by fructose-1,6-bisphosphatase II: ABB07_13810.
* D-Fructose 6-phosphate <=> D-Fructose 1,6-bisphosphate. Diphosphate + D-Fructose 6-phosphate <=> Orthophosphate + D-Fructose 1,6-bisphosphate (R00764, EC 2.7.1.90). Catalysed by ATP-dependent phosphofructokinase / diphosphate-dependent phosphofructokinase: ABB07_12035, ABB07_27755, ABB07_32725.
* NDP-2-amino-4-oxo-2,6-dideoxy-D-galactose <=> NDP-2-amino-2,6-dideoxy-D-galactose (R11433). Catalysed by NDP-hexose 4-ketoreductase: ABB07_13275.
* L-2-Aminoadipate <=> 2-Oxoadipate. L-2-Aminoadipate + 2-Oxoglutarate <=> 2-Oxoadipate + L-Glutamate (R01939, EC 2.6.1.39). Catalysed by 2-aminoadipate transaminase: ABB07_16730.
* 2-Oxoadipate <=> Glutaryl-CoA. 2-Oxoadipate + CoA + NAD+ <=> Glutaryl-CoA + CO2 + NADH + H+ (R01933, EC 1.2.1.-). Catalysed by dihydrolipoyl dehydrogenase: ABB07_07965, ABB07_27450.
* Glutaryl-CoA <=> Crotonoyl-CoA. Glutaryl-CoA + Electron-transferring flavoprotein <=> Crotonoyl-CoA + Reduced electron-transferring flavoprotein + CO2 (R02488, EC 1.3.8.6). Catalysed by glutaryl-CoA dehydrogenase: ABB07_29805.
* Deacetylcephalosporin C <=> Cephalosporin C. Cephalosporin C + H2O <=> Deacetylcephalosporin C + Acetate (R03062, EC 3.1.1.41). Catalysed by cephalosporin-C deacetylase: ABB07_34255.
* Cephalosporin C <=> (7R)-7-(5-Carboxy-5-oxopentanoyl)aminocephalosporinate. Cephalosporin C + H2O + Oxygen <=> (7R)-7-(5-Carboxy-5-oxopentanoyl)aminocephalosporinate + Ammonia + Hydrogen peroxide (R07400, EC 1.4.3.3). Catalysed by D-amino-acid oxidase: ABB07_05055, ABB07_37290.
* Nogalavinone <=> 1-OH-Nogalamycinone (R09330). Catalysed by C-1 hydroxylase: ABB07_38950.
* 1-Deoxypentalenate <=> Pentalenate. 1-Deoxypentalenate + Reduced ferredoxin + Oxygen <=> Pentalenate + Oxidized ferredoxin + H2O (R10158, EC 1.14.15.11). Catalysed by pentalenic acid synthase: ABB07_01780, ABB07_03150.
* Indole <=> L-Tryptophan. L-Serine + Indole <=> L-Tryptophan + H2O (R00674, EC 4.2.1.20). Catalysed by tryptophan synthase alpha chain: ABB07_28180; tryptophan synthase beta chain: ABB07_28175.
* Urea <=> Urea-1-carboxylate. ATP + Urea + HCO3- <=> ADP + Orthophosphate + Urea-1-carboxylate (R00774, EC 6.3.4.6). Catalysed by urea/guanidine carboxylase: ABB07_05945.
* Urea-1-carboxylate <=> CO2. Urea-1-carboxylate + H2O <=> 2 CO2 + 2 Ammonia (R00005, EC 3.5.1.54). Catalysed by allophanate hydrolase: ABB07_05950.
* L-Arginine <=> L-Citrulline. L-Arginine + H2O <=> L-Citrulline + Ammonia (R00552, EC 3.5.3.6). Catalysed by arginine deiminase: ABB07_08545.
* L-Arginine <=> Agmatine. L-Arginine <=> Agmatine + CO2 (R00566, EC 4.1.1.19). Catalysed by arginine decarboxylase: ABB07_02245.
* Agmatine <=> N-Carbamoylputrescine. Agmatine + H2O <=> N-Carbamoylputrescine + Ammonia (R01416, EC 3.5.3.12). Catalysed by agmatine deiminase: ABB07_11435.
* Propanoyl-CoA <=> (S)-Methylmalonyl-CoA. ATP + Propanoyl-CoA + HCO3- <=> ADP + Orthophosphate + (S)-Methylmalonyl-CoA (R01859, EC 6.4.1.3). Catalysed by acetyl-CoA/propionyl-CoA/long-chain acyl-CoA carboxylase, biotin carboxylase, biotin carboxyl carrier protein: ABB07_14335, ABB07_18340; propionyl-CoA/long-chain acyl-CoA carboxylase carboxyl transferase subunit: ABB07_14315; acyl-CoA carboxylase epsilon subunit: ABB07_14320.
* Prephenate <=> 3-(4-Hydroxyphenyl)pyruvate. Prephenate + NAD+ <=> 3-(4-Hydroxyphenyl)pyruvate + CO2 + NADH + H+ (R01728, EC 1.3.1.12). Catalysed by prephenate dehydrogenase: ABB07_29745.
* Demethylphosphinothricin <=> N-Acetyldemethylphosphinothricin. Demethylphosphinothricin + Acetyl-CoA <=> N-Acetyldemethylphosphinothricin + CoA (R08871, EC 2.3.1.183). Catalysed by phosphinothricin acetyltransferase: ABB07_21830.
* N-Acetylphosphinothricin <=> L-Phosphinothricin. Acetyl-CoA + L-Phosphinothricin <=> CoA + N-Acetylphosphinothricin (R08938, EC 2.3.1.183). Catalysed by phosphinothricin acetyltransferase: ABB07_21830.
* Isocitrate <=> Oxalosuccinate. Isocitrate + NADP+ <=> Oxalosuccinate + NADPH + H+ (R01899, EC 1.1.1.42). Catalysed by isocitrate dehydrogenase: ABB07_04410.
* Oxalosuccinate <=> 2-Oxoglutarate. Oxalosuccinate <=> 2-Oxoglutarate + CO2 (R00268, EC 1.1.1.42). Catalysed by isocitrate dehydrogenase: ABB07_04410.
* (S)-Malate <=> Fumarate. (S)-Malate <=> Fumarate + H2O (R01082, EC 4.2.1.2). Catalysed by fumarate hydratase, class I: ABB07_13825; fumarate hydratase, class II: aspA (ABB07_13830).
* D-Glucose 1-phosphate <=> alpha-D-Glucose 6-phosphate (R00959, EC 5.4.2.2). Catalysed by phosphoglucomutase: ABB07_35725.
* alpha-D-Glucose 6-phosphate <=> beta-D-Glucose 6-phosphate (R02739, EC 5.3.1.9). Catalysed by glucose-6-phosphate isomerase: ABB07_05410, ABB07_28755.
* beta-D-Glucose 6-phosphate <=> D-Glucono-1,5-lactone 6-phosphate. beta-D-Glucose 6-phosphate + NADP+ <=> D-Glucono-1,5-lactone 6-phosphate + NADPH + H+ (R02736, EC 1.1.1.363, 1.1.1.49). Catalysed by glucose-6-phosphate 1-dehydrogenase: ABB07_05400, ABB07_28825.
* D-Glucono-1,5-lactone 6-phosphate <=> 6-Phospho-D-gluconate. D-Glucono-1,5-lactone 6-phosphate + H2O <=> 6-Phospho-D-gluconate (R02035, EC 3.1.1.31). Catalysed by 6-phosphogluconolactonase: ABB07_28815; 6-phosphogluconolactonase: ABB07_03340.
* 6-Phospho-D-gluconate <=> D-Ribulose 5-phosphate. 6-Phospho-D-gluconate + NADP+ <=> D-Ribulose 5-phosphate + CO2 + NADPH + H+ (R01528, EC 1.1.1.44). Catalysed by 6-phosphogluconate dehydrogenase: ABB07_04065, ABB07_05415, ABB07_19055.
* 6-Phospho-D-gluconate <=> D-Ribulose 5-phosphate. 6-Phospho-D-gluconate + NAD+ <=> D-Ribulose 5-phosphate + CO2 + NADH + H+ (R10221, EC 1.1.1.343). Catalysed by 6-phosphogluconate dehydrogenase: ABB07_04065, ABB07_05415, ABB07_19055.
* beta-D-Glucose 6-phosphate <=> D-Glucono-1,5-lactone 6-phosphate. beta-D-Glucose 6-phosphate + NAD+ <=> D-Glucono-1,5-lactone 6-phosphate + NADH + H+ (R10907, EC 1.1.1.363). Catalysed by glucose-6-phosphate 1-dehydrogenase: ABB07_05400, ABB07_28825.
* alpha-D-Glucose 6-phosphate <=> beta-D-Fructose 6-phosphate (R02740, EC 5.3.1.9). Catalysed by glucose-6-phosphate isomerase: ABB07_05410, ABB07_28755.
* alpha-D-Glucose 6-phosphate <=> D-Fructose 6-phosphate (R13199, EC 5.3.1.9). Catalysed by glucose-6-phosphate isomerase: ABB07_05410, ABB07_28755.
* D-Glucose 1-phosphate <=> D-Glucose 6-phosphate (R08639, EC 5.4.2.2). Catalysed by phosphoglucomutase: ABB07_35725.
* D-Glucose 6-phosphate <=> D-Glucose. ATP + D-Glucose <=> ADP + D-Glucose 6-phosphate (R00299, EC 2.7.1.2). Catalysed by glucokinase: ABB07_07190, ABB07_20835, ABB07_27710, ABB07_33430.
* D-Gluconic acid <=> 6-Phospho-D-gluconate. ATP + D-Gluconic acid <=> ADP + 6-Phospho-D-gluconate (R01737, EC 2.7.1.12). Catalysed by gluconokinase: ABB07_30240, ABB07_37405.
* D-Glucose 6-phosphate <=> D-Fructose 6-phosphate (R00771, EC 5.3.1.9). Catalysed by glucose-6-phosphate isomerase: ABB07_05410, ABB07_28755.
* D-Glucose 6-phosphate <=> 1D-myo-Inositol 3-phosphate (R07324, EC 5.5.1.4). Catalysed by myo-inositol-1-phosphate synthase: ABB07_19170.
* 1D-myo-Inositol 3-phosphate <=> myo-Inositol. 1D-myo-Inositol 3-phosphate + H2O <=> myo-Inositol + Orthophosphate (R01187, EC 3.1.3.25). Catalysed by myo-inositol-1(or 4)-monophosphatase: ABB07_02255, ABB07_03485, ABB07_09455.
* myo-Inositol <=> 2,4,6/3,5-Pentahydroxycyclohexanone. myo-Inositol + NAD+ <=> 2,4,6/3,5-Pentahydroxycyclohexanone + NADH + H+ (R01183, EC 1.1.1.18). Catalysed by myo-inositol 2-dehydrogenase / D-chiro-inositol 1-dehydrogenase: ABB07_04600, ABB07_07215, ABB07_34630.
* Starch <=> D-Glucose 1-phosphate. Starch + Orthophosphate <=> Amylose + D-Glucose 1-phosphate (R02111, EC 2.4.1.1). Catalysed by glycogen phosphorylase: ABB07_11945; 4-alpha-glucanotransferase: ABB07_24835.
* Starch <=> Maltose + Dextrin. Starch <=> Dextrin + Maltose (R02112, EC 3.2.1.1). Catalysed by alpha-amylase: ABB07_27185; maltose alpha-D-glucosyltransferase / alpha-amylase: ABB07_11955, ABB07_35170.
* Maltodextrin <=> Maltose. Maltodextrin + H2O <=> Maltose (R11262, EC 3.2.1.1). Catalysed by alpha-amylase: ABB07_27185; maltose alpha-D-glucosyltransferase / alpha-amylase: ABB07_11955, ABB07_35170.
* alpha,alpha-Trehalose <=> D-Glucose. alpha,alpha-Trehalose + Orthophosphate <=> D-Glucose + beta-D-Glucose 1-phosphate (R02727, EC 2.4.1.64). Catalysed by alpha,alpha-trehalose phosphorylase: ABB07_02565, ABB07_37895.
* O-Succinyl-L-homoserine <=> Succinate + L-Cystathionine. O-Succinyl-L-homoserine + L-Cysteine <=> L-Cystathionine + Succinate (R03260, EC 2.5.1.48). Catalysed by cystathionine gamma-synthase: ABB07_14215, ABB07_39640.
* Succinate <=> Succinyl-CoA. ATP + Succinate + CoA <=> ADP + Orthophosphate + Succinyl-CoA (R00405, EC 6.2.1.5). Catalysed by succinyl-CoA synthetase alpha subunit: ABB07_14880; succinyl-CoA synthetase beta subunit: ABB07_14885.
* Succinate <=> Fumarate. Quinone + Succinate <=> Hydroquinone + Fumarate (R02164, EC 1.3.5.1). Catalysed by succinate dehydrogenase flavoprotein subunit: sdhA (ABB07_03815), sdhA (ABB07_13665), ABB07_14630; succinate dehydrogenase iron-sulfur subunit: ABB07_03810, ABB07_13670, ABB07_14635; succinate dehydrogenase cytochrome b subunit: ABB07_03820, ABB07_14620; succinate dehydrogenase membrane anchor subunit: ABB07_14625.
* L-Threonine <=> Glycine. L-Threonine <=> Glycine + Acetaldehyde (R00751, EC 4.1.2.48). Catalysed by threonine aldolase: ABB07_33355.
* L-Threonine <=> 2-Oxobutanoate. L-Threonine <=> 2-Oxobutanoate + Ammonia (R00996, EC 4.3.1.19). Catalysed by threonine dehydratase: ABB07_14195.
* Dihydrokalafungin dihydroquinone form <=> DHKred-OH. Dihydrokalafungin dihydroquinone form + Reduced FMN + Oxygen <=> DHKred-OH + FMN + H2O (R09313, EC 1.14.14.-). Catalysed by two-component flavin-dependent monooxygenase: ABB07_36155, ABB07_39650.
* Penicillin <=> 6-Aminopenicillanate. Penicillin + H2O <=> Carboxylate + 6-Aminopenicillanate (R02170, EC 3.5.1.11). Catalysed by penicillin G amidase: ABB07_19795, ABB07_21925.
* Fe-coproporphyrin III <=> Coproporphyrin III. Fe-coproporphyrin III + 2 H+ <=> Coproporphyrin III + Fe2+ (R11329, EC 4.99.1.9). Catalysed by protoporphyrin/coproporphyrin ferrochelatase: ABB07_09460.
* Aminofructose 6-phosphate <=> Iminoerythrose 4-phosphate. Aminofructose 6-phosphate + D-Ribose 5-phosphate <=> Iminoerythrose 4-phosphate + Sedoheptulose 7-phosphate (R06590, EC 2.2.1.1). Catalysed by transketolase: ABB07_04790, ABB07_05390, ABB07_06320, ABB07_09585, ABB07_09590, ABB07_28835, ABB07_39325.
* Cadaverine <=> 5-Aminopentanal. Cadaverine + H2O + Oxygen <=> 5-Aminopentanal + Ammonia + Hydrogen peroxide (R06740, EC 1.4.3.21). Catalysed by primary-amine oxidase: ABB07_07940.
* AMP <=> ADP. ATP + AMP <=> 2 ADP (R00127, EC 2.7.4.3). Catalysed by adenylate kinase: ABB07_15455.
* IMP <=> 1-(5'-Phosphoribosyl)-5-formamido-4-imidazolecarboxamide. IMP + H2O <=> 1-(5'-Phosphoribosyl)-5-formamido-4-imidazolecarboxamide (R01127, EC 3.5.4.10). Catalysed by phosphoribosylaminoimidazolecarboxamide formyltransferase / IMP cyclohydrolase: purH (ABB07_14850).
* IMP <=> Xanthosine 5'-phosphate. IMP + NAD+ + H2O <=> Xanthosine 5'-phosphate + NADH + H+ (R01130, EC 1.1.1.205). Catalysed by IMP dehydrogenase: ABB07_15100, ABB07_15105, ABB07_39645.
* Xanthosine 5'-phosphate <=> Xanthine. Xanthosine 5'-phosphate + Diphosphate <=> Xanthine + 5-Phospho-alpha-D-ribose 1-diphosphate (R02142, EC 2.4.2.8). Catalysed by hypoxanthine phosphoribosyltransferase: ABB07_17130.
* Xanthosine 5'-phosphate <=> Xanthosine. Xanthosine 5'-phosphate + H2O <=> Xanthosine + Orthophosphate (R02719, EC 3.1.3.5). Catalysed by 5'-nucleotidase: ABB07_30565; 5'-nucleotidase: ABB07_23730.
* Xanthosine <=> Xanthine. Xanthosine + Orthophosphate <=> Xanthine + alpha-D-Ribose 1-phosphate (R02297, EC 2.4.2.1). Catalysed by purine-nucleoside phosphorylase: ABB07_14360.
* Sulfate <=> Adenylyl sulfate. ATP + Sulfate <=> Diphosphate + Adenylyl sulfate (R00529, EC 2.7.7.4). Catalysed by sulfate adenylyltransferase subunit 1: ABB07_07865; sulfate adenylyltransferase subunit 2: ABB07_07860.
* L-Asparagine <=> L-Aspartate. ATP + L-Aspartate + L-Glutamine + H2O <=> AMP + Diphosphate + L-Asparagine + L-Glutamate (R00578, EC 6.3.5.4). Catalysed by asparagine synthase (glutamine-hydrolysing): ABB07_06620, ABB07_17565, ABB07_34645.
* Ethanol <=> Acetaldehyde. Ethanol + NADP+ <=> Acetaldehyde + NADPH + H+ (R00746, EC 1.1.1.2). Catalysed by alcohol dehydrogenase (NADP+): ABB07_14240.
* Ethanol <=> Acetaldehyde. Ethanol + NAD+ <=> Acetaldehyde + NADH + H+ (R00754, EC 1.1.1.1). Catalysed by S-(hydroxymethyl)glutathione dehydrogenase / alcohol dehydrogenase: ABB07_26845, ABB07_30085; alcohol dehydrogenase, propanol-preferring: ABB07_24405, ABB07_34915.
* 5-Phosphoribosylamine <=> 5-Phospho-alpha-D-ribose 1-diphosphate. 5-Phosphoribosylamine + Diphosphate + L-Glutamate <=> L-Glutamine + 5-Phospho-alpha-D-ribose 1-diphosphate + H2O (R01072, EC 2.4.2.14). Catalysed by amidophosphoribosyltransferase: ABB07_19930.
* L-Leucine <=> 4-Methyl-2-oxopentanoate. L-Leucine + 2-Oxoglutarate <=> 4-Methyl-2-oxopentanoate + L-Glutamate (R01090, EC 2.6.1.42). Catalysed by branched-chain amino acid aminotransferase: ABB07_11465, ABB07_31035.
* Butanoyl-CoA <=> Crotonoyl-CoA. Butanoyl-CoA + FAD <=> FADH2 + Crotonoyl-CoA (R01175, EC 1.3.8.7). Catalysed by acyl-CoA dehydrogenase: ABB07_30170, ABB07_37355, ABB07_37360.
* alpha-D-Glucose <=> beta-D-Glucose (R01602, EC 5.1.3.3). Catalysed by aldose 1-epimerase: ABB07_17935, ABB07_26265, ABB07_26355.
* beta-D-Glucose <=> beta-D-Glucose 6-phosphate. ATP + beta-D-Glucose <=> ADP + beta-D-Glucose 6-phosphate (R01600, EC 2.7.1.2). Catalysed by glucokinase: ABB07_07190, ABB07_20835, ABB07_27710, ABB07_33430.
* beta-D-Glucose <=> beta-D-Glucose 6-phosphate. Polyphosphate + beta-D-Glucose <=> Polyphosphate + beta-D-Glucose 6-phosphate (R02187, EC 2.7.1.63). Catalysed by polyphosphate glucokinase: ABB07_13780.
* Apo-[acyl-carrier protein] <=> Acyl-carrier protein. CoA + Apo-[acyl-carrier protein] <=> Adenosine 3',5'-bisphosphate + Acyl-carrier protein (R01625, EC 2.7.8.7). Catalysed by holo-[acyl-carrier protein] synthase: ABB07_15340; enterobactin synthetase component D / holo-[acyl-carrier protein] synthase: ABB07_05330, ABB07_15185.
* alpha-D-Glucose <=> alpha-D-Glucose 6-phosphate. ATP + alpha-D-Glucose <=> ADP + alpha-D-Glucose 6-phosphate (R01786, EC 2.7.1.2). Catalysed by glucokinase: ABB07_07190, ABB07_20835, ABB07_27710, ABB07_33430.
* (S)-3-Hydroxybutanoyl-CoA <=> Acetoacetyl-CoA. (S)-3-Hydroxybutanoyl-CoA + NAD+ <=> Acetoacetyl-CoA + NADH + H+ (R01975, EC 1.1.1.35). Catalysed by 3-hydroxyacyl-CoA dehydrogenase / enoyl-CoA hydratase / 3-hydroxybutyryl-CoA epimerase: ABB07_05090.
* alpha-D-Glucose <=> alpha-D-Glucose 6-phosphate. Polyphosphate + alpha-D-Glucose <=> Polyphosphate + alpha-D-Glucose 6-phosphate (R02189, EC 2.7.1.63). Catalysed by polyphosphate glucokinase: ABB07_13780.
* N-Acetylornithine <=> N-Acetyl-L-glutamate 5-semialdehyde. N-Acetylornithine + 2-Oxoglutarate <=> N-Acetyl-L-glutamate 5-semialdehyde + L-Glutamate (R02283, EC 2.6.1.11). Catalysed by acetylornithine/N-succinyldiaminopimelate aminotransferase: ABB07_30805, ABB07_39065.
* Prunasin <=> Mandelonitrile. Prunasin + H2O <=> Mandelonitrile + D-Glucose (R02558, EC 3.2.1.21). Catalysed by beta-glucosidase: ABB07_10565, ABB07_11400, ABB07_26340; beta-glucosidase: ABB07_05535, ABB07_23940, ABB07_25615.
* Long-chain alcohol <=> Wax ester. Long-chain acyl-CoA + Long-chain alcohol <=> CoA + Wax ester (R13459, EC 2.3.1.75). Catalysed by wax synthase / diacylglycerol O-acyltransferase: ABB07_04025.
* (R,R)-Butane-2,3-diol <=> (R)-Acetoin. (R,R)-Butane-2,3-diol + NAD+ <=> (R)-Acetoin + NADH + H+ (R02946, EC 1.1.1.4). Catalysed by (R,R)-butanediol dehydrogenase / meso-butanediol dehydrogenase / diacetyl reductase: ABB07_09560.
* Prunasin <=> Amygdalin. Prunasin + D-Glucose <=> Amygdalin + H2O (R02985, EC 3.2.1.21). Catalysed by beta-glucosidase: ABB07_10565, ABB07_11400, ABB07_26340; beta-glucosidase: ABB07_05535, ABB07_23940, ABB07_25615.
* (S)-3-Hydroxybutanoyl-CoA <=> Crotonoyl-CoA. (S)-3-Hydroxybutanoyl-CoA <=> Crotonoyl-CoA + H2O (R03026, EC 4.2.1.17). Catalysed by enoyl-CoA hydratase: ABB07_11840; 3-hydroxyacyl-CoA dehydrogenase / enoyl-CoA hydratase / 3-hydroxybutyryl-CoA epimerase: ABB07_05090.
* (S)-2-Methylbutanoyl-CoA <=> 2-Methylbut-2-enoyl-CoA. (S)-2-Methylbutanoyl-CoA + Acceptor <=> 2-Methylbut-2-enoyl-CoA + Reduced acceptor (R03172, EC 1.3.8.5, 1.3.8.7). Catalysed by acyl-CoA dehydrogenase: ABB07_30170, ABB07_37355, ABB07_37360; short-chain 2-methylacyl-CoA dehydrogenase: ABB07_24160.
* Links (S)-2-Methylbutanoyl-CoA and CoA. (S)-2-Methylbutanoyl-CoA + Enzyme N6-(dihydrolipoyl)lysine <=> CoA + [Dihydrolipoyllysine-residue (2-methylpropanoyl)transferase] S-(2-methylbutanoyl)dihydrolipoyllysine (R03174, EC 2.3.1.168). Catalysed by 2-oxoisovalerate dehydrogenase E2 component (dihydrolipoyl transacylase): ABB07_18730, ABB07_18785.
* 5-Phosphoribosylamine <=> 5'-Phosphoribosylglycinamide. ATP + 5-Phosphoribosylamine + Glycine <=> ADP + Orthophosphate + 5'-Phosphoribosylglycinamide (R04144, EC 6.3.4.13). Catalysed by phosphoribosylamine---glycine ligase: ABB07_19835.
* 5'-Phosphoribosylglycinamide <=> 5'-Phosphoribosyl-N-formylglycinamide. 10-Formyltetrahydrofolate + 5'-Phosphoribosylglycinamide <=> Tetrahydrofolate + 5'-Phosphoribosyl-N-formylglycinamide (R04325, EC 2.1.2.2). Catalysed by phosphoribosylglycinamide formyltransferase 1: ABB07_14855.
* 5'-Phosphoribosyl-N-formylglycinamide <=> 2-(Formamido)-N1-(5'-phosphoribosyl)acetamidine. ATP + 5'-Phosphoribosyl-N-formylglycinamide + L-Glutamine + H2O <=> ADP + Orthophosphate + 2-(Formamido)-N1-(5'-phosphoribosyl)acetamidine + L-Glutamate (R04463, EC 6.3.5.3). Catalysed by phosphoribosylformylglycinamidine synthase subunit PurS: ABB07_19895; phosphoribosylformylglycinamidine synthase subunit PurQ / glutaminase: ABB07_19900; phosphoribosylformylglycinamidine synthase subunit PurL: ABB07_19905.
* 2-(Formamido)-N1-(5'-phosphoribosyl)acetamidine <=> Aminoimidazole ribotide. ATP + 2-(Formamido)-N1-(5'-phosphoribosyl)acetamidine <=> ADP + Orthophosphate + Aminoimidazole ribotide (R04208, EC 6.3.3.1). Catalysed by phosphoribosylformylglycinamidine cyclo-ligase: ABB07_19935.
* Aminoimidazole ribotide <=> 5-Carboxyamino-1-(5-phospho-D-ribosyl)imidazole. ATP + Aminoimidazole ribotide + HCO3- <=> ADP + Orthophosphate + 5-Carboxyamino-1-(5-phospho-D-ribosyl)imidazole (R07404, EC 6.3.4.18). Catalysed by 5-(carboxyamino)imidazole ribonucleotide synthase: ABB07_22645.
* 5-Carboxyamino-1-(5-phospho-D-ribosyl)imidazole <=> 1-(5-Phospho-D-ribosyl)-5-amino-4-imidazolecarboxylate (R07405, EC 5.4.99.18). Catalysed by 5-(carboxyamino)imidazole ribonucleotide mutase: ABB07_22650.
* 1-(5-Phospho-D-ribosyl)-5-amino-4-imidazolecarboxylate <=> 1-(5'-Phosphoribosyl)-5-amino-4-(N-succinocarboxamide)-imidazole. ATP + 1-(5-Phospho-D-ribosyl)-5-amino-4-imidazolecarboxylate + L-Aspartate <=> ADP + Orthophosphate + 1-(5'-Phosphoribosyl)-5-amino-4-(N-succinocarboxamide)-imidazole (R04591, EC 6.3.2.6). Catalysed by phosphoribosylaminoimidazole-succinocarboxamide synthase: ABB07_19850.
* 1-(5'-Phosphoribosyl)-5-amino-4-(N-succinocarboxamide)-imidazole <=> 1-(5'-Phosphoribosyl)-5-amino-4-imidazolecarboxamide. 1-(5'-Phosphoribosyl)-5-amino-4-(N-succinocarboxamide)-imidazole <=> Fumarate + 1-(5'-Phosphoribosyl)-5-amino-4-imidazolecarboxamide (R04559, EC 4.3.2.2). Catalysed by adenylosuccinate lyase: ABB07_32530.
* 1-(5'-Phosphoribosyl)-5-amino-4-imidazolecarboxamide <=> 1-(5'-Phosphoribosyl)-5-formamido-4-imidazolecarboxamide. 10-Formyltetrahydrofolate + 1-(5'-Phosphoribosyl)-5-amino-4-imidazolecarboxamide <=> Tetrahydrofolate + 1-(5'-Phosphoribosyl)-5-formamido-4-imidazolecarboxamide (R04560, EC 2.1.2.3). Catalysed by phosphoribosylaminoimidazolecarboxamide formyltransferase / IMP cyclohydrolase: purH.
* (2S,3S)-3-Hydroxy-2-methylbutanoyl-CoA <=> 2-Methylacetoacetyl-CoA. (2S,3S)-3-Hydroxy-2-methylbutanoyl-CoA + NAD+ <=> 2-Methylacetoacetyl-CoA + NADH + H+ (R04203, EC 1.1.1.35). Catalysed by 3-hydroxyacyl-CoA dehydrogenase / enoyl-CoA hydratase / 3-hydroxybutyryl-CoA epimerase: ABB07_05090.
* (2S,3S)-3-Hydroxy-2-methylbutanoyl-CoA <=> 2-Methylbut-2-enoyl-CoA. (2S,3S)-3-Hydroxy-2-methylbutanoyl-CoA <=> 2-Methylbut-2-enoyl-CoA + H2O (R04204, EC 4.2.1.17). Catalysed by enoyl-CoA hydratase: ABB07_11840; 3-hydroxyacyl-CoA dehydrogenase / enoyl-CoA hydratase / 3-hydroxybutyryl-CoA epimerase: ABB07_05090.
* 2-Octaprenyl-6-methoxy-1,4-benzoquinone <=> 2-Octaprenyl-3-methyl-6-methoxy-1,4-benzoquinone. 2-Octaprenyl-6-methoxy-1,4-benzoquinone + S-Adenosyl-L-methionine <=> 2-Octaprenyl-3-methyl-6-methoxy-1,4-benzoquinone + S-Adenosyl-L-homocysteine (R04990). Catalysed by demethylmenaquinone methyltransferase / 2-methoxy-6-polyprenyl-1,4-benzoquinol methylase: ABB07_16170.
* Diplopterol <=> Squalene. Squalene + H2O <=> Diplopterol (R07323, EC 4.2.1.129). Catalysed by squalene-hopene/tetraprenyl-beta-curcumene cyclase: ABB07_04935.
* Butanoyl-CoA <=> Crotonoyl-CoA. Butanoyl-CoA + NADP+ <=> Crotonoyl-CoA + NADPH + H+ (R09738, EC 1.3.1.86). Catalysed by crotonyl-CoA reductase: ABB07_06445, ABB07_06645, ABB07_39200.
* dTDP-6-deoxy-beta-L-talose <=> dTDP-L-rhamnose (R10279, EC 5.1.3.25). Catalysed by dTDP-L-rhamnose 4-epimerase: ABB07_36105.
* meso-2,3-Butanediol <=> (S)-Acetoin. meso-2,3-Butanediol + NAD+ <=> (S)-Acetoin + NADH + H+ (R10504, EC 1.1.1.-). Catalysed by (R,R)-butanediol dehydrogenase / meso-butanediol dehydrogenase / diacetyl reductase: ABB07_09560.
* Very-long-chain acyl-CoA <=> Very-long-chain alpha-carboxyacyl-CoA. ATP + Very-long-chain acyl-CoA + HCO3- <=> ADP + Orthophosphate + Very-long-chain alpha-carboxyacyl-CoA (R13256, EC 6.4.1.-). Catalysed by acetyl-CoA/propionyl-CoA/long-chain acyl-CoA carboxylase, biotin carboxylase, biotin carboxyl carrier protein: ABB07_14335, ABB07_18340; propionyl-CoA/long-chain acyl-CoA carboxylase carboxyl transferase subunit: ABB07_14315; acyl-CoA carboxylase epsilon subunit: ABB07_14320.
* Bilirubin <=> Biliverdin. Bilirubin + Oxidised coenzyme F420-(gamma-Glu)n <=> Biliverdin + Reduced coenzyme F420-(gamma-Glu)n (R12481, EC 1.3.98.-). Catalysed by F420H(2)-dependent biliverdin reductase: ABB07_17980.
* Links Very-long-chain acyl-[acyl-carrier protein] and Very-long-chain trans-2-enoyl-[acyl-carrier protein]. Very-long-chain acyl-[acyl-carrier protein] + NAD+ <=> Very-long-chain trans-2-enoyl-[acyl-carrier protein] + NADH + H+ (R13265, EC 1.3.1.118). Catalysed by meromycolic acid enoyl-[acyl-carrier protein] reductase: ABB07_29475.
* UDP-glucose <=> D-Glucose 1-phosphate. UTP + D-Glucose 1-phosphate <=> Diphosphate + UDP-glucose (R00289, EC 2.7.7.9). Catalysed by UTP--glucose-1-phosphate uridylyltransferase: ABB07_21935, ABB07_32265.
* D-Fructose <=> D-Fructose 6-phosphate. ATP + D-Fructose <=> ADP + D-Fructose 6-phosphate (R00760, EC 2.7.1.4). Catalysed by fructokinase: ABB07_28675.
* Sucrose <=> D-Fructose. Sucrose + H2O <=> D-Fructose + D-Glucose (R00801, EC 3.2.1.20, 3.2.1.26). Catalysed by alpha-glucosidase: ABB07_05285, ABB07_12840, ABB07_18505, ABB07_27180, ABB07_28785, ABB07_31870; beta-fructofuranosidase: ABB07_35380.
* UDP-glucose <=> alpha,alpha'-Trehalose 6-phosphate. UDP-glucose + alpha-D-Glucose 6-phosphate <=> UDP + alpha,alpha'-Trehalose 6-phosphate (R02737, EC 2.4.1.15). Catalysed by trehalose 6-phosphate synthase: ABB07_20865.
* alpha,alpha'-Trehalose 6-phosphate <=> alpha,alpha-Trehalose. alpha,alpha'-Trehalose 6-phosphate + H2O <=> alpha,alpha-Trehalose + Orthophosphate (R02778, EC 3.1.3.12). Catalysed by trehalose 6-phosphate phosphatase: ABB07_20850.
* (S)-3-Methyl-2-oxopentanoic acid + Enzyme N6-(lipoyl)lysine <=> [Dihydrolipoyllysine-residue (2-methylpropanoyl)transferase] S-(2-methylbutanoyl)dihydrolipoyllysine + CO2 (R04225, EC 1.2.4.4). Catalysed by 2-oxoisovalerate dehydrogenase E1 component subunit alpha: ABB07_18740, ABB07_18795; 2-oxoisovalerate dehydrogenase E1 component subunit beta: ABB07_18735, ABB07_18790.
* Prephytoene diphosphate <=> all-trans-Phytoene + Diphosphate (R07270, EC 2.5.1.32). Catalysed by 15-cis-phytoene synthase: ABB07_04950.
* Enzyme N6-(dihydrolipoyl)lysine + NAD+ <=> Enzyme N6-(lipoyl)lysine + NADH + H+ (R07618, EC 1.8.1.4). Catalysed by dihydrolipoyl dehydrogenase: ABB07_07965, ABB07_27450.
* Long-chain acyl-[acyl-carrier protein] + NAD+ <=> Long-chain trans-2-enoyl-[acyl-carrier protein] + NADH + H+ (R13261, EC 1.3.1.118). Catalysed by meromycolic acid enoyl-[acyl-carrier protein] reductase: ABB07_29475.

Other genes on the map
* ABB07_25835: pyruvate phosphate dikinase [K01006; EC 2.7.9.1]
* ABB07_39030: L-lysine 6-monooxygenase [K10531; EC 1.14.13.195, 1.14.13.196]
* ABB07_17555: pyoverdine biosynthesis protein PvcA [K22952; EC 4.1.99.24]

Modules complete in this genome
* Valine/isoleucine biosynthesis, pyruvate => valine / 2-oxobutanoate => isoleucine (M00019)
* C10-C20 isoprenoid biosynthesis, bacteria (M00364)
* C10-C20 isoprenoid biosynthesis, archaea (M00365)
* Histidine biosynthesis, PRPP => histidine (M00026)
* Pantothenate biosynthesis, valine/L-aspartate => pantothenate (M00119)
* Threonine biosynthesis, aspartate => homoserine => threonine (M00018)
* C5 isoprenoid biosynthesis, non-mevalonate pathway (M00096)
* Type II polyketide backbone biosynthesis, acyl-CoA + malonyl-CoA => polyketide (M00778)
* Leucine biosynthesis, 2-oxoisovalerate => 2-oxoisocaproate (M00432)
* Siroheme biosynthesis, glutamyl-tRNA => siroheme (M00846)
* dTDP-L-Rha biosynthesis, Glc-1P => dTDP-L-Rha (M00793)
* Deferoxamine biosynthesis, lysine => deferoxamine E/B (M01053)
* Ornithine-ammonia cycle (M00978)
